Transport, solvent extrusion in an organism or community that the file does not name
Subsystem of P2_A1 (Mvgnu/glyclact), a genome-scale metabolic model of an organism or community that the file does not name. It holds 16 reactions and 12 genes.
The model file names no subsystems; reactions are grouped by the subsystem or pathway that their identifiers have in BiGG, VMH, KEGG or MetaCyc, so a group may be only a fragment of its pathway.

- Ampicillin [periplasm] + H+ [periplasm] => Ampicillin [extracellular space] + H+ [cytosol]. Ampicilin  transport out via proton antiport TtgABC system  periplasmexternal, encoded by (JBDKMCIM_00846 and JBDKMCIM_00847 and JBDKMCIM_00848) or (JBDKMCIM_04189 and JBDKMCIM_04190 and JBDKMCIM_04191).
- Chloramphenicol [cytosol] + H+ [periplasm] => Chloramphenicol [extracellular space] + H+ [cytosol]. Chloramphenicol extrusion, encoded by (JBDKMCIM_00846 and JBDKMCIM_00847 and JBDKMCIM_00848) or (JBDKMCIM_04189 and JBDKMCIM_04190 and JBDKMCIM_04191).
- Formaldehyde [cytosol] + H+ [periplasm] => Formaldehyde [extracellular space] + H+ [cytosol]. Formaldehyde extrusion pump, encoded by JBDKMCIM_03408 and JBDKMCIM_04546 and JBDKMCIM_04547.
- Formaldehyde [cytosol] + H+ [periplasm] => Formaldehyde [periplasm] + H+ [cytosol]. Formaldehyde extrusion  pp, encoded by JBDKMCIM_03841.
- H+ [periplasm] + Indole 3 acetate [cytosol] => H+ [cytosol] + Indole 3 acetate [periplasm]. Indole 3 acetic acid export  periplasm, encoded by JBDKMCIM_01189.
- H+ [periplasm] + Indole [cytosol] => H+ [cytosol] + Indole [extracellular space]. Indole transport out via proton antiport  cytosolexternal, encoded by (JBDKMCIM_00846 and JBDKMCIM_00847 and JBDKMCIM_00848) or (JBDKMCIM_04189 and JBDKMCIM_04190 and JBDKMCIM_04191).
- H+ [periplasm] + Indole [periplasm] => H+ [cytosol] + Indole [extracellular space]. Indole transport out via proton antiport  periplasmexternal, encoded by (JBDKMCIM_00846 and JBDKMCIM_00847 and JBDKMCIM_00848) or (JBDKMCIM_04189 and JBDKMCIM_04190 and JBDKMCIM_04191).
- H+ [periplasm] + M-Xylene [cytosol] => H+ [cytosol] + M-Xylene [extracellular space]. M xylene  transport out via proton antiport  cytosolexternal, encoded by (JBDKMCIM_00846 and JBDKMCIM_00847 and JBDKMCIM_00848) or (JBDKMCIM_04189 and JBDKMCIM_04190 and JBDKMCIM_04191).
- H+ [periplasm] + M-Xylene [periplasm] => H+ [cytosol] + M-Xylene [extracellular space]. M xylene transport out via proton antiport  periplasmexternal, encoded by (JBDKMCIM_00846 and JBDKMCIM_00847 and JBDKMCIM_00848) or (JBDKMCIM_04189 and JBDKMCIM_04190 and JBDKMCIM_04191).
- H+ [periplasm] + P-methyltoluene [cytosol] => H+ [cytosol] + P-methyltoluene [extracellular space]. P xylene  transport out via proton antiport  cytosolexternal, encoded by (JBDKMCIM_00846 and JBDKMCIM_00847 and JBDKMCIM_00848) or (JBDKMCIM_04189 and JBDKMCIM_04190 and JBDKMCIM_04191).
- H+ [periplasm] + P-methyltoluene [periplasm] => H+ [cytosol] + P-methyltoluene [extracellular space]. P xylene transport out via proton antiport  periplasmexternal, encoded by (JBDKMCIM_00846 and JBDKMCIM_00847 and JBDKMCIM_00848) or (JBDKMCIM_04189 and JBDKMCIM_04190 and JBDKMCIM_04191).
- H+ [periplasm] + Toluene [cytosol] => H+ [cytosol] + Toluene [extracellular space]. Toluene  transport out via proton antiport  cytosolexternal, encoded by (JBDKMCIM_00846 and JBDKMCIM_00847 and JBDKMCIM_00848) or (JBDKMCIM_04189 and JBDKMCIM_04190 and JBDKMCIM_04191).
- H+ [periplasm] + Toluene [cytosol] => H+ [cytosol] + Toluene [periplasm]. Toluene  transport out via proton antiport  cytosolperiplasm, encoded by JBDKMCIM_03836.
- H+ [periplasm] + Toluene [periplasm] => H+ [cytosol] + Toluene [extracellular space]. Toluene transport out via proton antiport  periplasmexternal, encoded by (JBDKMCIM_00846 and JBDKMCIM_00847 and JBDKMCIM_00848) or (JBDKMCIM_04189 and JBDKMCIM_04190 and JBDKMCIM_04191).
- H+ [periplasm] + Tetracycline [cytosol] => H+ [cytosol] + Tetracycline [extracellular space]. Tetracycline transport via TtgABC  system, encoded by (JBDKMCIM_00846 and JBDKMCIM_00847 and JBDKMCIM_00848) or (JBDKMCIM_04189 and JBDKMCIM_04190 and JBDKMCIM_04191).
- H+ [periplasm] + Tetracycline [cytosol] => H+ [cytosol] + Tetracycline [periplasm]. Tetracycline Efflux  MSF, encoded by JBDKMCIM_03836.

Genes: JBDKMCIM_00846, JBDKMCIM_00847, JBDKMCIM_00848, JBDKMCIM_04189, JBDKMCIM_04190, JBDKMCIM_04191, JBDKMCIM_03408, JBDKMCIM_04546, JBDKMCIM_04547, JBDKMCIM_03841, JBDKMCIM_01189, JBDKMCIM_03836